AGORA2 Streptococcus pneumoniae GA47794: Squalene and cholesterol synthesis
Organism: Streptococcus pneumoniae GA47794
5 reactions and 5 genes.

reaction | equation | compartment | EC | gene rule | PMID
Hydroxymethylglutaryl CoA synthase | CoA + H+ + Hydroxymethylglutaryl-CoA <=> Acetoacetyl-CoA + Acetyl-CoA + H2O | cytosol | 2.3.3.10 | CN84_RS10880 | -
Mevalonate Kinase (ATP) Cytosol | ATP + (R)-mevalonate => (R)-5-phosphonatomevalonate(3-) + ADP + H+ | cytosol | - | CN84_RS04650 | -
Phosphomevalonate Kinase, Cytosol | (R)-5-phosphonatomevalonate(3-) + ATP => (R)-5-Diphosphomevalonate + ADP | cytosol | - | CN84_RS04660 | -
Diphosphomevalonate Decarboxylase, Cytosol | (R)-5-Diphosphomevalonate + ATP => ADP + CO2 + Isopentenyl diphosphate + phosphate | cytosol | - | CN84_RS04655 | -
Isopentenyl-Diphosphate D-Isomerase | Isopentenyl diphosphate <=> Dimethylallyl diphosphate | cytosol | 5.3.3.2 | CN84_RS04665 | -

Genes: CN84_RS04655, CN84_RS10880, CN84_RS04665, CN84_RS04650, CN84_RS04660